One subsystem of 143 (SBRG/bigg_models), a genome-scale metabolic model of an organism or community that the file does not name: 271 reactions and 6 genes (part 2 of 2).

134. Proton transport via diffusion (extracellular to periplasm)
   H+ [extracellular] <-> H+ [periplasm]
   Genes: ECP_0940 or ECP_1402 or ECP_2258 or ECP_0270

135. Glycerol-3-phosphate transport via diffusion (extracellular to periplasm)
   Glycerol 3-phosphate [extracellular] <-> Glycerol 3-phosphate [periplasm]
   Genes: ECP_0270 or ECP_0940 or ECP_1402 or ECP_2258

136. D-glycerate transport via diffusion (extracellular to periplasm)
   (R)-Glycerate [extracellular] <-> (R)-Glycerate [periplasm]
   Genes: ECP_0270 or ECP_0940 or ECP_1402 or ECP_2258

137. Glycolate transport via diffusion (extracellular to periplasm)
   Glycolate [extracellular] <-> Glycolate [periplasm]
   Genes: ECP_0270 or ECP_0940 or ECP_1402 or ECP_2258

138. Glycerol transport via diffusion (extracellular to periplasm)
   Glycerol [extracellular] <-> Glycerol [periplasm]
   Genes: ECP_0270 or ECP_0940 or ECP_1402 or ECP_2258

139. Glycine transport via diffusion (extracellular to periplasm)
   Glycine [extracellular] <-> Glycine [periplasm]
   Genes: ECP_0270 or ECP_0940 or ECP_1402 or ECP_2258

140. GMP transport via diffusion (extracellular to periplasm)
   GMP [extracellular] <-> GMP [periplasm]
   Genes: ECP_1402 or ECP_2258 or ECP_0270 or ECP_0940

141. Guanosine transport via diffusion (extracellular to periplasm)
   Guanosine [extracellular] <-> Guanosine [periplasm]
   Genes: ECP_0270 or ECP_0940 or ECP_1402 or ECP_2258

142. Glutathione (ox) transport via diffusion (extracellular to periplasm)
   Oxidized glutathione [extracellular] <-> Oxidized glutathione [periplasm]
   Genes: ECP_0270 or ECP_0940 or ECP_1402 or ECP_2258

143. Glutathione transport via diffusion (extracellular to periplasm)
   Reduced glutathione [extracellular] <-> Reduced glutathione [periplasm]
   Genes: ECP_0270 or ECP_0940 or ECP_1402 or ECP_2258

144. GTP transport via diffusion (extracellular to periplasm)
   GTP [extracellular] <-> GTP [periplasm]
   Genes: ECP_0270 or ECP_0940 or ECP_1402 or ECP_2258

145. Hydrogen peroxide transport via diffusion (external)
   Hydrogen peroxide [extracellular] <-> Hydrogen peroxide [periplasm]
   Genes: ECP_0270 or ECP_0940 or ECP_1402 or ECP_2258

146. H2O transport via diffusion (extracellular to periplasm)
   H2O [extracellular] <-> H2O [periplasm]
   Genes: ECP_0962 or ECP_2258 or ECP_0270 or ECP_1372 or ECP_1402 or ECP_0940 (can also be spontaneous)

147. H2s transport via diffusion (extracellular to periplasm)
   Hydrogen sulfide [extracellular] <-> Hydrogen sulfide [periplasm]
   Genes: ECP_0270 or ECP_0940 or ECP_1402 or ECP_2258

148. Hydrogen transport via diffusion (extracellular to periplasm)
   H2 [extracellular] <-> H2 [periplasm]
   Genes: ECP_0270 or ECP_0940 or ECP_1402 or ECP_2258

149. 3-hydroxycinnamic acid transport via diffusion (extracellular to periplasm)
   3-hydroxycinnamic acid [extracellular] <-> 3-hydroxycinnamic acid [periplasm]
   Genes: ECP_0270 or ECP_0940 or ECP_1402 or ECP_2258

150. Mercury (Hg+2) transport via diffusion (extracellular to periplasm)
   Hg2+ [extracellular] <-> Hg2+ [periplasm]
   Genes: ECP_0270 or ECP_0940 or ECP_1402 or ECP_2258

151. L-histidine transport via diffusion (extracellular to periplasm)
   L-Histidine [extracellular] <-> L-Histidine [periplasm]
   Genes: ECP_0270 or ECP_0940 or ECP_1402 or ECP_2258

152. L-homoserine transport via diffusion (extracellular to periplasm)
   L-Homoserine [extracellular] <-> L-Homoserine [periplasm]
   Genes: ECP_0270 or ECP_0940 or ECP_1402 or ECP_2258

153. 3-(3-hydroxyphenyl)propionate transport via diffusion (extracellular to periplasm)
   3-(3-hydroxy-phenyl)propionate [extracellular] <-> 3-(3-hydroxy-phenyl)propionate [periplasm]
   Genes: ECP_0940 or ECP_1402 or ECP_2258 or ECP_0270

154. Hexanoate transport via diffusion (extracellular to periplasm)
   Hexanoate (n-C6:0) [extracellular] <-> Hexanoate (n-C6:0) [periplasm]
   Genes: ECP_2258 or ECP_0270 or ECP_0940 or ECP_1402

155. Hypoxanthine transport via diffusion (extracellular to periplasm)
   Hypoxanthine [extracellular] <-> Hypoxanthine [periplasm]
   Genes: ECP_0270 or ECP_0940 or ECP_1402 or ECP_2258

156. L-idonate transport via diffusion (extracellular to periplasm)
   L-Idonate [extracellular] <-> L-Idonate [periplasm]
   Genes: ECP_0270 or ECP_0940 or ECP_1402 or ECP_2258

157. L-isoleucine transport via diffusion (extracellular to periplasm)
   L-Isoleucine [extracellular] <-> L-Isoleucine [periplasm]
   Genes: ECP_0270 or ECP_0940 or ECP_1402 or ECP_2258

158. IMP transport via diffusion (extracellular to periplasm)
   IMP [extracellular] <-> IMP [periplasm]
   Genes: ECP_0270 or ECP_0940 or ECP_1402 or ECP_2258

159. Indole transport via diffusion (extracellular to periplasm)
   Indole [extracellular] <-> Indole [periplasm]
   Genes: ECP_0270 or ECP_0940 or ECP_1402 or ECP_2258

160. Inositol transport via diffusion (extracellular to periplasm)
   myo-Inositol [extracellular] <-> myo-Inositol [periplasm]
   Genes: ECP_0270 or ECP_0940 or ECP_1402 or ECP_2258

161. Isethionate transport via diffusion (extracellular to periplasm)
   Isethionic acid [extracellular] <-> Isethionic acid [periplasm]
   Genes: ECP_0270 or ECP_0940 or ECP_1402 or ECP_2258

162. Potassium transport via diffusion (extracellular to periplasm)
   potassium [extracellular] <-> potassium [periplasm]
   Genes: ECP_0270 or ECP_0940 or ECP_1402 or ECP_2258

163. L-LACtex
   L-Lactate [extracellular] <-> L-Lactate [periplasm]
   Genes: ECP_0940 or ECP_1402 or ECP_2258 or ECP_0270

164. L-alanyl-D-glutamate transport via diffusion (extracellular to periplasm)
   L-alanine-D-glutamate [extracellular] <-> L-alanine-D-glutamate [periplasm]
   Genes: ECP_2258 or ECP_1402 or ECP_0270 or ECP_0940

165. L-alanyl-L-glutamate transport via diffusion (extracellular to periplasm)
   L-alanine-L-glutamate [extracellular] <-> L-alanine-L-glutamate [periplasm]
   Genes: ECP_2258 or ECP_1402 or ECP_0270 or ECP_0940

166. Lactose transport via diffusion (extracellular to periplasm)
   Lactose [extracellular] <-> Lactose [periplasm]
   Genes: ECP_0270 or ECP_0940 or ECP_1402 or ECP_2258

167. L-leucine transport via diffusion (extracellular to periplasm)
   L-Leucine [extracellular] <-> L-Leucine [periplasm]
   Genes: ECP_0270 or ECP_0940 or ECP_1402 or ECP_2258

168. Lipoate transport via diffusion (extracellular to periplasm)
   Lipoate [extracellular] <-> Lipoate [periplasm]
   Genes: ECP_1402 or ECP_2258 or ECP_0940 or ECP_0270

169. L-lysine transport via diffusion (extracellular to periplasm)
   L-Lysine [extracellular] <-> L-Lysine [periplasm]
   Genes: ECP_0270 or ECP_0940 or ECP_1402 or ECP_2258

170. L-Lyxose transport via diffusion (extracellular to periplasm)
   L-Lyxose [extracellular] <-> L-Lyxose [periplasm]
   Genes: ECP_0270 or ECP_0940 or ECP_1402 or ECP_2258

171. D-Malate transport via diffusion (extracellular to periplasm)
   D-Malate [extracellular] <-> D-Malate [periplasm]
   Genes: ECP_2258 or ECP_1402 or ECP_0270 or ECP_0940

172. Malate transport via diffusion (extracellular to periplasm)
   L-Malate [extracellular] <-> L-Malate [periplasm]
   Genes: ECP_0270 or ECP_0940 or ECP_1402 or ECP_2258

173. Mannose 6-phosphate transport via diffusion (extracellular to periplasm)
   D-Mannose 6-phosphate [extracellular] <-> D-Mannose 6-phosphate [periplasm]
   Genes: ECP_0270 or ECP_0940 or ECP_1402 or ECP_2258

174. 2-O-alpha-mannosyl-D-glycerate transport via diffusion (extracellular to periplasm)
   2(alpha-D-Mannosyl)-D-glycerate [extracellular] <-> 2(alpha-D-Mannosyl)-D-glycerate [periplasm]
   Genes: ECP_0270 or ECP_0940 or ECP_1402 or ECP_2258

175. D-mannose transport via diffusion (extracellular to periplasm)
   D-Mannose [extracellular] <-> D-Mannose [periplasm]
   Genes: ECP_0270 or ECP_0940 or ECP_1402 or ECP_2258

176. Melibiose transport via diffusion (extracellular to periplasm)
   Melibiose [extracellular] <-> Melibiose [periplasm]
   Genes: ECP_0270 or ECP_0940 or ECP_1402 or ECP_2258

177. Methanol transport via diffusion (extracellular to periplasm)
   Methanol [extracellular] <-> Methanol [periplasm]
   Genes: ECP_1402 or ECP_0940 or ECP_2258 or ECP_0270

178. D-methionine transport via diffusion (extracellular to periplasm)
   D-Methionine [extracellular] <-> D-Methionine [periplasm]
   Genes: ECP_0270 or ECP_0940 or ECP_1402 or ECP_2258

179. L-methionine S-oxide diffusion (extracellular)
   L-Methionine Sulfoxide [extracellular] <-> L-Methionine Sulfoxide [periplasm]
   Genes: ECP_0270 or ECP_0940 or ECP_1402 or ECP_2258

180. L-methionine R-oxide diffusion (extracellular)
   L-methionine-R-sulfoxide [extracellular] <-> L-methionine-R-sulfoxide [periplasm]
   Genes: ECP_0270 or ECP_0940 or ECP_1402 or ECP_2258

181. L-methionine transport via diffusion (extracellular to periplasm)
   L-Methionine [extracellular] <-> L-Methionine [periplasm]
   Genes: ECP_0270 or ECP_0940 or ECP_1402 or ECP_2258

182. Magnesium (Mg+2) transport via diffusion (extracellular to periplasm)
   magnesium [extracellular] <-> magnesium [periplasm]
   Genes: ECP_0270 or ECP_0940 or ECP_1402 or ECP_2258

183. Minocycline transport via diffusion (extracellular to periplasm)
   minocycline [extracellular] <-> minocycline [periplasm]
   Genes: ECP_1402 or ECP_2258 or ECP_0940 or ECP_0270

184. S-methyl-L-methionine transport via diffusion (extracellular to periplasm)
   S-Methyl-L-methionine [extracellular] <-> S-Methyl-L-methionine [periplasm]
   Genes: ECP_0270 or ECP_0940 or ECP_1402 or ECP_2258

185. Mannitol transport via diffusion (extracellular to periplasm)
   D-Mannitol [extracellular] <-> D-Mannitol [periplasm]
   Genes: ECP_0270 or ECP_0940 or ECP_1402 or ECP_2258

186. Manganese (Mn+2) transport via diffusion (extracellular to periplasm)
   Mn2+ [extracellular] <-> Mn2+ [periplasm]
   Genes: ECP_0270 or ECP_0940 or ECP_1402 or ECP_2258

187. Molybdate transport via diffusion (extracellular to periplasm)
   Molybdate [extracellular] <-> Molybdate [periplasm]
   Genes: ECP_0270 or ECP_0940 or ECP_1402 or ECP_2258

188. Methanesulfonate transport via diffusion (extracellular to periplasm)
   methanesulfonate [extracellular] <-> methanesulfonate [periplasm]
   Genes: ECP_0270 or ECP_0940 or ECP_1402 or ECP_2258

189. Nitrious oxide transport via diffusion (extracellular to periplasm)
   Nitrous oxide [extracellular] <-> Nitrous oxide [periplasm]
   Genes: ECP_0270 or ECP_0940 or ECP_1402 or ECP_2258

190. Nicotinic acid transport via diffusion (extracellular to periplasm)
   Nicotinate [extracellular] <-> Nicotinate [periplasm]
   Genes: ECP_0270 or ECP_0940 or ECP_1402 or ECP_2258

191. Sodium transport via diffusion (extracellular to periplasm)
   Sodium [extracellular] <-> Sodium [periplasm]
   Genes: ECP_0270 or ECP_0940 or ECP_1402 or ECP_2258

192. Ammonia transport via diffusion (extracellular to periplasm)
   Ammonium [extracellular] <-> Ammonium [periplasm]
   Genes: ECP_0270 or ECP_0940 or ECP_1402 or ECP_2258

193. Nickel transport via diffusion (extracellular to periplasm)
   nickel [extracellular] <-> nickel [periplasm]
   Genes: ECP_0270 or ECP_0940 or ECP_1402 or ECP_2258

194. NMN transport via diffusion (extracellular to periplasm)
   NMN [extracellular] <-> NMN [periplasm]
   Genes: ECP_0270 or ECP_0940 or ECP_1402 or ECP_2258

195. Nitrite transport via diffusion (extracellular to periplasm)
   Nitrite [extracellular] <-> Nitrite [periplasm]
   Genes: ECP_0270 or ECP_0940 or ECP_1402 or ECP_2258

196. Nitrate transport via diffusion (extracellular to periplasm)
   Nitrate [extracellular] <-> Nitrate [periplasm]
   Genes: ECP_1402 or ECP_0270 or ECP_0940 or ECP_2258

197. Nitric oxide transport via diffusion (extracellular to periplasm)
   Nitric oxide [extracellular] <-> Nitric oxide [periplasm]
   Genes: ECP_0270 or ECP_0940 or ECP_1402 or ECP_2258

198. Superoxide anion transport via diffusion (extracellular to periplasm)
   Superoxide anion [extracellular] <-> Superoxide anion [periplasm]
   Genes: ECP_1402 or ECP_2258 or ECP_0270 or ECP_0940

199. Oxygen transport via diffusion (extracellular to periplasm)
   O2 [extracellular] <-> O2 [periplasm]
   Genes: ECP_0270 or ECP_0940 or ECP_1402 or ECP_2258

200. Octanoate transport via diffusion (extracellular to periplasm)
   octanoate (n-C8:0) [extracellular] <-> octanoate (n-C8:0) [periplasm]
   Genes: ECP_0270 or ECP_0940 or ECP_1402 or ECP_2258

201. Ornithine transport via diffusion (extracellular to periplasm)
   Ornithine [extracellular] <-> Ornithine [periplasm]
   Genes: ECP_0270 or ECP_0940 or ECP_1402 or ECP_2258

202. Orotate transport via diffusion (extracellular to periplasm)
   Orotate [extracellular] <-> Orotate [periplasm]
   Genes: ECP_2258 or ECP_1402 or ECP_0940 or ECP_0270

203. Phenethylacetaldehyde transport via diffusion (extracellular to periplasm)
   Phenylacetaldehyde [extracellular] <-> Phenylacetaldehyde [periplasm]
   Genes: ECP_0270 or ECP_0940 or ECP_1402 or ECP_2258

204. Phenethylamine transport via diffusion (extracellular to periplasm)
   Phenethylamine [extracellular] <-> Phenethylamine [periplasm]
   Genes: ECP_0270 or ECP_0940 or ECP_1402 or ECP_2258

205. L-phenylalanine transport via diffusion (extracellular to periplasm)
   L-Phenylalanine [extracellular] <-> L-Phenylalanine [periplasm]
   Genes: ECP_0270 or ECP_0940 or ECP_1402 or ECP_2258

206. Phosphate transport via diffusion (extracellular to periplasm)
   Phosphate [extracellular] <-> Phosphate [periplasm]
   Genes: ECP_0270 or ECP_0940 or ECP_1402 or ECP_2258

207. Pantothenate transport via diffusion (extracellular to periplasm)
   (R)-Pantothenate [extracellular] <-> (R)-Pantothenate [periplasm]
   Genes: ECP_0270 or ECP_0940 or ECP_1402 or ECP_2258

208. Propanal transport via diffusion (extracellular to periplasm)
   Propanal [extracellular] <-> Propanal [periplasm]
   Genes: ECP_0270 or ECP_0940 or ECP_1402 or ECP_2258

209. Propionate transport via diffusion
   Propionate (n-C3:0) [extracellular] <-> Propionate (n-C3:0) [periplasm]
   Genes: ECP_1402 or ECP_0940 or ECP_2258 or ECP_0270

210. 3-phenylpropionate transport via diffusion (extracellular to periplasm)
   Phenylpropanoate [extracellular] <-> Phenylpropanoate [periplasm]
   Genes: ECP_0270 or ECP_0940 or ECP_1402 or ECP_2258

211. Phosphonate transport via diffusion (extracellular to periplasm)
   Phosphonate [extracellular] <-> Phosphonate [periplasm]
   Genes: ECP_0270 or ECP_0940 or ECP_1402 or ECP_2258

212. L-Prolinylglycine transport via diffusion (extracellular to periplasm)
   L-Prolinylglycine [extracellular] <-> L-Prolinylglycine [periplasm]
   Genes: ECP_0270 or ECP_0940 or ECP_1402 or ECP_2258

213. L-proline transport via diffusion (extracellular to periplasm)
   L-Proline [extracellular] <-> L-Proline [periplasm]
   Genes: ECP_1402 or ECP_2258 or ECP_0270 or ECP_0940

214. Psicoselysine transporter via diffusion (extracellular)
   psicoselysine [extracellular] <-> psicoselysine [periplasm]
   Genes: ECP_2258 or ECP_1402 or ECP_0270 or ECP_0940

215. Phospho-L-serine transport via diffusion (extracellular to periplasm)
   O-Phospho-L-serine [extracellular] <-> O-Phospho-L-serine [periplasm]
   Genes: ECP_0270 or ECP_0940 or ECP_1402 or ECP_2258

216. Putrescine transport via diffusion (extracellular to periplasm)
   Putrescine [extracellular] <-> Putrescine [periplasm]
   Genes: ECP_0270 or ECP_0940 or ECP_1402 or ECP_2258

217. Pyridoxamine transport via diffusion (extracellular)
   Pyridoxamine [extracellular] <-> Pyridoxamine [periplasm]
   Genes: ECP_2258 or ECP_0940 or ECP_1402 or ECP_0270

218. Pyridoxine transport via diffusion (extracellular)
   Pyridoxine [extracellular] <-> Pyridoxine [periplasm]
   Genes: ECP_2258 or ECP_0940 or ECP_1402 or ECP_0270

219. Pyridoxal transport via diffusion (extracellular)
   Pyridoxal [extracellular] <-> Pyridoxal [periplasm]
   Genes: ECP_2258 or ECP_0940 or ECP_1402 or ECP_0270

220. Pyruvate transport via diffusion (extracellular to periplasm)
   Pyruvate [extracellular] <-> Pyruvate [periplasm]
   Genes: ECP_0270 or ECP_0940 or ECP_1402 or ECP_2258

221. Quinate transport via diffusion (extracellular to periplasm)
   Quinate [extracellular] <-> Quinate [periplasm]
   Genes: ECP_2258 or ECP_1402 or ECP_0270 or ECP_0940

222. Ribose 5-phosphate transport via diffusion (extracellular to periplasm)
   alpha-D-Ribose 5-phosphate [extracellular] <-> alpha-D-Ribose 5-phosphate [periplasm]
   Genes: ECP_0270 or ECP_0940 or ECP_1402 or ECP_2258

223. Ribose transport via diffusion (extracellular to periplasm)
   D-Ribose [extracellular] <-> D-Ribose [periplasm]
   Genes: ECP_0270 or ECP_0940 or ECP_1402 or ECP_2258

224. L-rhamnose transport via diffusion (extracellular to periplasm)
   L-Rhamnose [extracellular] <-> L-Rhamnose [periplasm]
   Genes: ECP_2258 or ECP_0270 or ECP_0940 or ECP_1402

225. D-sorbitol transport via diffusion (extracellular to periplasm)
   D-Sorbitol [extracellular] <-> D-Sorbitol [periplasm]
   Genes: ECP_0270 or ECP_0940 or ECP_1402 or ECP_2258

226. Selenate transport via diffusion (extracellular to periplasm)
   Selenate [extracellular] <-> Selenate [periplasm]
   Genes: ECP_1402 or ECP_0940 or ECP_2258 or ECP_0270

227. L-serine transport via diffusion (extracellular to periplasm)
   L-Serine [extracellular] <-> L-Serine [periplasm]
   Genes: ECP_0270 or ECP_0940 or ECP_1402 or ECP_2258

228. Shikimate transport via diffusion (extracellular to periplasm)
   Shikimate [extracellular] <-> Shikimate [periplasm]
   Genes: ECP_0270 or ECP_0940 or ECP_1402 or ECP_2258

229. Selenite transport via diffusion (extracellular to periplasm)
   selenite [extracellular] <-> selenite [periplasm]
   Genes: ECP_1402 or ECP_0940 or ECP_2258 or ECP_0270

230. SO2 transport via diffusion (extracellular to periplasm)
   sulfur dioxide [extracellular] <-> sulfur dioxide [periplasm]
   Genes: ECP_0270 or ECP_0940 or ECP_1402 or ECP_2258

231. Sulfite transport via diffusion (extracellular to periplasm)
   Sulfite [extracellular] <-> Sulfite [periplasm]
   Genes: ECP_0270 or ECP_0940 or ECP_1402 or ECP_2258

232. Sulfate transport via diffusion (extracellular to periplasm)
   Sulfate [extracellular] <-> Sulfate [periplasm]
   Genes: ECP_0270 or ECP_0940 or ECP_1402 or ECP_2258

233. Spermidine transport via diffusion (extracellular to periplasm)
   Spermidine [extracellular] <-> Spermidine [periplasm]
   Genes: ECP_0270 or ECP_0940 or ECP_1402 or ECP_2258

234. Succinate transport via diffusion (extracellular to periplasm)
   Succinate [extracellular] <-> Succinate [periplasm]
   Genes: ECP_0270 or ECP_0940 or ECP_1402 or ECP_2258

235. Sucrose transport transport via diffusion (extracellular to periplasm)
   Sucrose [extracellular] <-> Sucrose [periplasm]
   Genes: ECP_0270 or ECP_0940 or ECP_1402 or ECP_2258

236. Sulfoaceate transport via diffusion (extracellular to periplasm)
   sulfoacetate [extracellular] <-> sulfoacetate [periplasm]
   Genes: ECP_1402 or ECP_2258 or ECP_0270 or ECP_0940

237. D-tartrate transport via diffusion (extracellular to periplasm)
   D-tartrate [extracellular] <-> D-tartrate [periplasm]
   Genes: ECP_1402 or ECP_2258 or ECP_0270 or ECP_0940

238. Tartrate transport via diffusion (extracellular to periplasm)
   L-tartrate [extracellular] <-> L-tartrate [periplasm]
   Genes: ECP_0270 or ECP_0940 or ECP_1402 or ECP_2258

239. Taurine transport via diffusion (extracellular to periplasm)
   Taurine [extracellular] <-> Taurine [periplasm]
   Genes: ECP_0270 or ECP_0940 or ECP_1402 or ECP_2258

240. Thiocyanate transport via diffusion (extracellular to periplasm)
   Thiocyanate [extracellular] <-> Thiocyanate [periplasm]
   Genes: ECP_0270 or ECP_0940 or ECP_1402 or ECP_2258

241. Thymidine transport via diffusion (extracellular to periplasm)
   Thymidine [extracellular] <-> Thymidine [periplasm]
   Genes: ECP_0270 or ECP_0940 or ECP_1402 or ECP_2258

242. Thiamine transport via diffusion (extracellular to periplasm)
   Thiamin [extracellular] <-> Thiamin [periplasm]
   Genes: ECP_0270 or ECP_0940 or ECP_1402 or ECP_2258

243. Phospho-L-threonine transport via diffusion (extracellular to periplasm)
   L-Threonine O-3-phosphate [extracellular] <-> L-Threonine O-3-phosphate [periplasm]
   Genes: ECP_0270 or ECP_0940 or ECP_1402 or ECP_2258

244. L-threonine transport via diffusion (extracellular to periplasm)
   L-Threonine [extracellular] <-> L-Threonine [periplasm]
   Genes: ECP_0270 or ECP_0940 or ECP_1402 or ECP_2258

245. Thymine transport via diffusion (extracellular to periplasm)
   Thymine [extracellular] <-> Thymine [periplasm]
   Genes: ECP_0940 or ECP_1402 or ECP_2258 or ECP_0270

246. Trimethylamine N-oxide transport via diffusion (extracellular to periplasm)
   Trimethylamine N-oxide [extracellular] <-> Trimethylamine N-oxide [periplasm]
   Genes: ECP_0270 or ECP_0940 or ECP_1402 or ECP_2258

247. Trimethylamine transport via diffusion (extracellular to periplasm)
   trimethylamine [extracellular] <-> trimethylamine [periplasm]
   Genes: ECP_0270 or ECP_0940 or ECP_1402 or ECP_2258

248. Trehalose transport via diffusion (extracellular to periplasm)
   Trehalose [extracellular] <-> Trehalose [periplasm]
   Genes: ECP_0270 or ECP_0940 or ECP_1402 or ECP_2258

249. L-tryptophan transport via diffusion (extracellular to periplasm)
   L-Tryptophan [extracellular] <-> L-Tryptophan [periplasm]
   Genes: ECP_0270 or ECP_0940 or ECP_1402 or ECP_2258

250. Thiosulfate transport via diffusion (extracellular to periplasm)
   Thiosulfate [extracellular] <-> Thiosulfate [periplasm]
   Genes: ECP_0270 or ECP_0940 or ECP_1402 or ECP_2258

251. Tetracycline transport via diffusion (extracellular to periplasm)
   tetracycline [extracellular] <-> tetracycline [periplasm]
   Genes: ECP_1402 or ECP_2258 or ECP_0940 or ECP_0270

252. Tungstate transport via diffusion (extracellular to periplasm)
   tungstate [extracellular] <-> tungstate [periplasm]
   Genes: ECP_2258 or ECP_1402 or ECP_0270 or ECP_0940

253. Tyramine transport via diffusion (extracellular to periplasm)
   Tyramine [extracellular] <-> Tyramine [periplasm]
   Genes: ECP_0270 or ECP_0940 or ECP_1402 or ECP_2258

254. Phopho-L-tyrosine transport via diffusion (extracellular to periplasm)
   Phosphotyrosine [extracellular] <-> Phosphotyrosine [periplasm]
   Genes: ECP_2258 or ECP_0270 or ECP_0940 or ECP_1402

255. L-tyrosine transport via diffusion (extracellular to periplasm)
   L-Tyrosine [extracellular] <-> L-Tyrosine [periplasm]
   Genes: ECP_0270 or ECP_0940 or ECP_1402 or ECP_2258

256. UDP-N-acetyl-D-glucosamine transport via diffusion (extracellular to periplasm)
   UDP-N-acetyl-D-glucosamine [extracellular] <-> UDP-N-acetyl-D-glucosamine [periplasm]
   Genes: ECP_0270 or ECP_0940 or ECP_1402 or ECP_2258

257. UDP-N-acetyl-D-galactosamine transport via diffusion (extracellular to periplasm)
   UDP-N-acetyl-D-galactosamine [extracellular] <-> UDP-N-acetyl-D-galactosamine [periplasm]
   Genes: ECP_0270 or ECP_0940 or ECP_1402 or ECP_2258

258. UDPgalactose transport via diffusion (extracellular to periplasm)
   UDPgalactose [extracellular] <-> UDPgalactose [periplasm]
   Genes: ECP_0270 or ECP_0940 or ECP_1402 or ECP_2258

259. UDP-D-glucuronate transport via diffusion (extracellular to periplasm)
   UDP-D-glucuronate [extracellular] <-> UDP-D-glucuronate [periplasm]
   Genes: ECP_0270 or ECP_0940 or ECP_1402 or ECP_2258

260. UDPglucose transport via diffusion (extracellular to periplasm)
   UDPglucose [extracellular] <-> UDPglucose [periplasm]
   Genes: ECP_0270 or ECP_0940 or ECP_1402 or ECP_2258

261. UMP transport via diffusion (extracellular to periplasm)
   UMP [extracellular] <-> UMP [periplasm]
   Genes: ECP_0940 or ECP_1402 or ECP_2258 or ECP_0270

262. Uracil transport via diffusion (extracellular to periplasm)
   Uracil [extracellular] <-> Uracil [periplasm]
   Genes: ECP_0270 or ECP_0940 or ECP_1402 or ECP_2258

263. Urea transport via diffusion (extracellular to periplasm)
   Urea [extracellular] <-> Urea [periplasm]
   Genes: ECP_0270 or ECP_0940 or ECP_1402 or ECP_2258

264. L-valine transport via diffusion (extracellular to periplasm)
   L-Valine [extracellular] <-> L-Valine [periplasm]
   Genes: ECP_0270 or ECP_0940 or ECP_1402 or ECP_2258

265. Xanthine transport via diffusion (extracellular to periplasm)
   Xanthine [extracellular] <-> Xanthine [periplasm]
   Genes: ECP_0270 or ECP_0940 or ECP_1402 or ECP_2258

266. XMP transport via diffusion (extracellular to periplasm)
   Xanthosine 5'-phosphate [extracellular] <-> Xanthosine 5'-phosphate [periplasm]
   Genes: ECP_0270 or ECP_0940 or ECP_1402 or ECP_2258

267. Xanthosine transport via diffusion (extracellular to periplasm)
   Xanthosine [extracellular] <-> Xanthosine [periplasm]
   Genes: ECP_0270 or ECP_0940 or ECP_1402 or ECP_2258

268. L-xylulose transport via diffusion (extracellular to periplasm)
   L-Xylulose [extracellular] <-> L-Xylulose [periplasm]
   Genes: ECP_0270 or ECP_0940 or ECP_1402 or ECP_2258

269. D-xylose transport via diffusion (extracellular to periplasm)
   D-Xylose [extracellular] <-> D-Xylose [periplasm]
   Genes: ECP_0270 or ECP_0940 or ECP_1402 or ECP_2258

270. Zinc (Zn+2) transport via diffusion (extracellular to periplasm)
   Zinc [extracellular] <-> Zinc [periplasm]
   Genes: ECP_0270 or ECP_0940 or ECP_1402 or ECP_2258

271. D-arabinose transport via diffusion (extracellular to periplasm)
   D-Arabinose [extracellular] <-> D-Arabinose [periplasm]
   Genes: ECP_0270 or ECP_0940 or ECP_1402 or ECP_2258

Subsystem: Transport, Outer Membrane Porin